Prokaryote_Universal (emmamglass/reconstructor): aminopropanol phosphate biosynthesis II
Organism: an organism or community that the file does not name
6 reactions.
The model file names no subsystems; reactions are grouped by the subsystem or pathway that their identifiers have in BiGG, VMH, KEGG or MetaCyc, so a group may be only a fragment of its pathway.

- H+ + L-2-Amino-acetoacetate -> CO2 + Aminoacetone in the cytosol. L-2-amino-3-oxobutanoate decarboxylation (spontaneous), no gene assigned.
- NAD + (R)-1-aminopropan-2-ol <-> NADH + H+ + Aminoacetone in the cytosol. (R)-Aminopropanol Dehydrogenase (EC 1.1.1.75), no gene assigned.
- ATP + 1-Aminopropan-2-ol <-> ADP + H+ + (R)-1-Aminopropan-2-yl phosphate in the cytosol. aminopropanol phosphorylase, no gene assigned.
- ATP + (R)-1-aminopropan-2-ol <-> ADP + H+ + (R)-1-Aminopropan-2-yl phosphate in the cytosol. rxn46991_c, no gene assigned.
- H+ + L-2-Amino-acetoacetate -> CO2 + Aminoacetone in the cytosol. L-2-amino-3-oxobutanoate decarboxylation (spontaneous), no gene assigned.
- H+ + L-2-Amino-acetoacetate -> CO2 + Aminoacetone in the cytosol. L-2-amino-3-oxobutanoate decarboxylation (spontaneous), no gene assigned.